Path2Models BMID000000142406: Propanoate metabolism
Organism: Escherichia coli (strain ATCC 33849 / DSM 4235 / NCIB 12045 / K12 / DH1)
21 reactions and 39 genes.
The model assigns no subsystems; reactions are grouped by the KEGG pathway of their KEGG reaction, so a group may be only a fragment of its pathway. Arrows are two-way because the pipeline did not curate directions.

1. 3-Hydroxypropionyl-CoA hydro-lyase, EC 4.2.1.116, 4.2.1.17
   H2O + acryloyl-CoA(4-) <=> 3-hydroxypropanoyl-CoA(4-)  (intracellular)
   Genes: EcDH1_1316 or EcDH1_2252 or EcDH1_4135

2. beta-alanine:2-oxoglutarate aminotransferase, EC 2.6.1.19, 2.6.1.55
   3-oxopropanoate + L-glutamate <=> beta-alanine zwitterion + 2-oxoglutarate  (intracellular)
   Genes: EcDH1_1021 or EcDH1_2344 or MetaCyc_GJMW_1046_MONOMER or MetaCyc_GJMW_2391_MONOMER

3. L-Alanine:3-oxopropanoate aminotransferase, EC 2.6.1.18
   3-oxopropanoate + L-alanine zwitterion <=> beta-alanine zwitterion + pyruvate  (intracellular)
   Genes: EcDH1_1021 or EcDH1_2344

4. (2S,3R)-3-hydroxybutane-1,2,3-tricarboxylate pyruvate-lyase (succinate-forming), EC 4.1.3.30
   pyruvate + succinate(2-) <=> (2S,3R)-3-hydroxybutane-1,2,3-tricarboxylate  (intracellular)
   Genes: EcDH1_3275 or MetaCyc_GJMW_3343_MONOMER

5. (2S,3R)-3-Hydroxybutane-1,2,3-tricarboxylate hydro-lyase, EC 4.2.1.99
   (2S,3R)-3-hydroxybutane-1,2,3-tricarboxylate <=> (Z)-but-2-ene-1,2,3-tricarboxylate + H2O  (intracellular)
   Genes: EcDH1_3484 or MetaCyc_GJMW_3562_MONOMER

6. 2-Hydroxybutane-1,2,3-tricarboxylate hydro-lyase, EC 4.2.1.79
   (2R,3S)-2-methylcitrate <=> (Z)-but-2-ene-1,2,3-tricarboxylate + H2O  (intracellular)
   Genes: EcDH1_3272

7. glycerone-phosphate phosphate-lyase (methylglyoxal-forming), EC 4.2.3.3
   methylglyoxal + phosphate <=> glycerone phosphate  (intracellular)
   Genes: EcDH1_2680 or MetaCyc_GJMW_2731_MONOMER

8. Propane-1,2-diol:NAD+ oxidoreductase, EC 1.1.1.77
   H(+) + NADH(2-) + (S)-lactaldehyde <=> propane-1,2-diol + NAD(+)  (intracellular)
   Genes: EcDH1_0889

9. Acetyl-CoA:carbon-dioxide ligase (ADP-forming), EC 6.4.1.2
   H(+) + malonyl-CoA(5-) + ADP + phosphate <=> acetyl-CoA(4-) + ATP + bicarbonate  (intracellular)
   Genes: EcDH1_0450 or EcDH1_0451 or EcDH1_1340 or EcDH1_3418

10. Acetyl-CoA:acetyl-CoA C-acetyltransferase, EC 2.3.1.16, 2.3.1.9
   CoA + acetoacetyl-CoA(4-) <=> 2 acetyl-CoA(4-)  (intracellular)
   Genes: EcDH1_0846 or EcDH1_1434

11. Acetoacetyl-CoA:acetate CoA-transferase, EC 2.8.3.8
   acetoacetate + acetyl-CoA(4-) <=> acetoacetyl-CoA(4-) + acetate  (intracellular)
   Genes: EcDH1_1436 or EcDH1_1437

12. ATP:propanoate phosphotransferase, EC 2.7.2.1, 2.7.2.15
   ATP + propionate <=> propanoyl phosphate + ADP  (intracellular)
   Genes: EcDH1_0588 or EcDH1_1360 or MetaCyc_GJMW_600_MONOMER or MetaCyc_GJMW_1396_MONOMER

13. propanoyl-CoA:phosphate propanoyltransferase, EC 2.3.1.8, 2.3.1.n10
   CoA + propanoyl phosphate <=> propionyl-CoA(4-) + phosphate  (intracellular)
   Genes: EcDH1_1359

14. propanoyl-CoA:formate C-propanoyltransferase, EC 2.3.1.54
   formate + propionyl-CoA(4-) <=> CoA + 2-oxobutanoate  (intracellular)
   Genes: EcDH1_0589 or EcDH1_2740 or EcDH1_2819 or EcDH1_4035

15. (S)-methylmalonyl-CoA carboxy-lyase (propanoyl-CoA-forming), EC 4.1.1.41
   H(+) + (S)-methylmalonyl-CoA(5-) <=> CO(2) + propionyl-CoA(4-)  (intracellular)
   Genes: EcDH1_0774

16. Propionyladenylate:CoA propionyltransferase, EC 6.2.1.1, 6.2.1.17
   H(+) + AMP + propionyl-CoA(4-) <=> CoA + propanoyl-AMP(1-)  (intracellular)
   Genes: EcDH1_3271 or EcDH1_3923

17. ATP:propanoate adenylyltransferase, EC 2.8.3.1, 6.2.1.1, 6.2.1.17
   H(+) + ATP + propionate <=> diphosphate(3-) + propanoyl-AMP(1-)  (intracellular)
   Genes: EcDH1_3271 or EcDH1_3923

18. propanoyl-CoA:oxaloacetate C-propanoyltransferase (thioester-hydrolysing, 1-carboxyethyl-forming), EC 2.3.3.5, 4.1.3.31
   H2O + oxaloacetate + propionyl-CoA(4-) <=> H(+) + (2R,3S)-2-methylcitrate + CoA  (intracellular)
   Genes: EcDH1_3273

19. Succinate:CoA ligase (ADP-forming), EC 6.2.1.4, 6.2.1.5
   ADP + phosphate + succinyl-CoA(5-) <=> CoA + succinate(2-) + ATP  (intracellular)
   Genes: EcDH1_2907 or EcDH1_2908

20. Succinate:CoA ligase (GDP-forming), EC 6.2.1.4
   H(+) + CoA + succinate(2-) + GTP <=> GDP(2-) + phosphate + succinyl-CoA(5-)  (intracellular)
   Genes: EcDH1_2907 or EcDH1_2908

21. (R)-Methylmalonyl-CoA CoA-carbonylmutase, EC 5.4.99.2
   succinyl-CoA(5-) <=> (R)-methylmalonyl-CoA(5-)  (intracellular)
   Genes: EcDH1_0776